Taurine and hypotaurine metabolism - Corynebacterium diphtheriae C7 (beta)
KEGG pathway cds00430
Organism: Corynebacterium diphtheriae C7 (beta) (Prokaryotes > Bacteria > Actinomycetota > Corynebacterium)
Projected from a reference pathway through KEGG orthologs, so not all of it need apply to this organism.
Class: Metabolism > Metabolism of other amino acids

Phosphate acetyltransferase-acetate kinase pathway, acetyl-CoA => acetate (module M00579, complete in this genome):
Step 1: Acetyl-CoA <=> Acetyl phosphate. Acetyl-CoA + Orthophosphate <=> CoA + Acetyl phosphate (R00230, EC 2.3.1.8). Catalysed by phosphate acetyltransferase: pta (CDC7B_2005).
Step 2: Acetyl phosphate <=> Acetate. ATP + Acetate <=> ADP + Acetyl phosphate (R00315, EC 2.7.2.1). Catalysed by acetate kinase: ackA (CDC7B_2004).

Modules complete in this genome:
Phosphate acetyltransferase-acetate kinase pathway, acetyl-CoA => acetate (M00579)
